Porphyrin and chlorophyll metabolism in Limosilactobacillus reuteri MM4-1A
Subsystem of iHL622 (Lactobacillus_reuteri_MM41A_GEM), a genome-scale metabolic model of Limosilactobacillus reuteri MM4-1A. It holds 3 reactions and 4 genes.
The model file names no subsystems; reactions are grouped by the subsystem or pathway that their identifiers have in BiGG, VMH, KEGG or MetaCyc, so a group may be only a fragment of its pathway.

reaction | equation | compartment | EC | gene rule | PMID
R05218: Cob(II)yrinate a,c diamide <=> Cob(I)yrinate a,c diamide | 2 Cob(II)yrinate a,c diamide + NADH => 2 Cob(I)yrinate a,c diamide + H+ + NAD+ | cytosol | - | MBLCLPDI_01882 | -
R05220: Cob(I)yrinate a,c diamide <=>  Adenosyl cobyrinate a,c diamide | ATP + Cob(I)yrinate a,c diamide + H2O => Adenosyl cobyrinate diamide + Phosphate + Diphosphate | cytosol | - | MBLCLPDI_01893 or MBLCLPDI_01881 | -
R05225: Adenosyl cobyrinate a,c diamide  <=> Adenosyl cobyrinate hexaamide | Adenosyl cobyrinate diamide + 4 ATP + 4 L-Glutamine + 4 H2O => adenosyl-cobyric acid + 4 ADP + 4 L-Glutamate + 4 H+ + 4 Phosphate | cytosol | - | MBLCLPDI_01861 | -

Genes: MBLCLPDI_01882, MBLCLPDI_01893, MBLCLPDI_01881, MBLCLPDI_01861